De Novo Triacylglycerol Biosynthesis TG(14:0/14:1(9Z)/18:3(9Z,12Z,15Z)) (SMP0016404, PW017279)

Organism: Homo sapiens
Category: Metabolic

Summary:
A triglyceride (TG, triacylglycerol, TAG, or triacylglyceride) is an ester derived from glycerol and three fatty acids. Triglycerides are the main constituents of body fat in humans and other animals, as well as vegetable fat. They are also present in the blood to enable the bidirectional transference of adipose fat and blood glucose from the liver, and are a major component of human skin oils. (Wikipedia) De novo biosynthesis of triglycerides is also known as the phosphatidic acid pathway, and it is mainly associated with the liver and adipose tissue. All membrane-localized enzymes are coloured dark green in the image. First, dihydroxyacetone phosphate (or glycerone phosphate) from glycolysis is used by the cytosolic enzyme glycerol-3-phosphate dehydrogenase [NAD(+)] to synthesize sn-glycerol 3-phosphate. Second, the mitochondrial outer membrane enzyme glycerol-3-phosphate acyltransferase esterifies an acyl-group to the sn-1 position of sn-glycerol 3-phosphate to form 1-acyl-sn-glycerol 3-phosphate (lysophosphatidic acid or LPA). The next three steps are localized to the endoplasmic reticulum membrane. The enzyme 1-acyl-sn-glycerol-3-phosphate acyltransferase converts LPA into phosphatidic acid (1,2-diacyl-sn-glycerol 3-phosphate) by esterifying an acyl-group to the sn-2 position of the glycerol backbone. Next, magnesium-dependent phosphatidate phosphatase catalyzes the conversion of phosphatidic acid into diacylglycerol. Last, the enzyme diacylglycerol O-acyltransferase synthesizes triacylglycerol from diacylglycerol and a fatty acyl-CoA.

Proteins:
Glycerol-3-phosphate acyltransferase 1, mitochondrial (GPAM, Q9HCL2); Glycerol-3-phosphate dehydrogenase [NAD(+)], cytoplasmic (GPD1, P21695); 1-acyl-sn-glycerol-3-phosphate acyltransferase alpha (AGPAT1, Q99943); Diacylglycerol O-acyltransferase 1 (DGAT1, O75907); Phosphatidate phosphatase LPIN1 (LPIN1, Q14693)

Metabolites:
Coenzyme A; DG(14:0/14:1(9Z)/0:0); Dihydroxyacetone phosphate; Glycerol 3-phosphate; Hydrogen Ion; LPA(14:0/0:0); Myristoleoyl-CoA; NAD; NADH; PA(14:0/14:1(9Z)); Phosphate; TG(14:0/14:1(9Z)/18:3(9Z,12Z,15Z)); Tetradecanoyl-CoA; Water; alpha-Linolenoyl-CoA

Reactions:
1. NADH + Dihydroxyacetone phosphate + Hydrogen Ion => NAD + Glycerol 3-phosphate; enzyme: Glycerol-3-phosphate dehydrogenase [NAD(+)], cytoplasmic (GPD1)
2. Tetradecanoyl-CoA + Glycerol 3-phosphate => Coenzyme A + LPA(14:0/0:0); enzyme: Glycerol-3-phosphate acyltransferase 1, mitochondrial (GPAM)
3. LPA(14:0/0:0) + Myristoleoyl-CoA => Coenzyme A + PA(14:0/14:1(9Z)); enzyme: 1-acyl-sn-glycerol-3-phosphate acyltransferase alpha (AGPAT1)
4. PA(14:0/14:1(9Z)) + Water => DG(14:0/14:1(9Z)/0:0) + Phosphate; enzyme: Phosphatidate phosphatase LPIN1 (LPIN1)
5. alpha-Linolenoyl-CoA + DG(14:0/14:1(9Z)/0:0) => Coenzyme A + TG(14:0/14:1(9Z)/18:3(9Z,12Z,15Z)); enzyme: Diacylglycerol O-acyltransferase 1 (DGAT1)

Linked pathways:
Glycolysis via Dihydroxyacetone phosphate

References:
PMID 18238778, PMID 21873652, PMID 16214399, PMID 8944226, PMID 24549054, PMID 7772607, PMID 14702039, PMID 17974005